Pathway: Butanoate metabolism - Actinoplanes sp. N902-109
KEGG pathway actn00650
Organism: Actinoplanes sp. N902-109 (Prokaryotes > Bacteria > Actinomycetota > Actinoplanes)
Projected from a reference pathway through KEGG orthologs, so not all of it need apply to this organism.
Class: Metabolism > Carbohydrate metabolism

## GABA (gamma-Aminobutyrate) shunt (module M00027, partly present)
1. L-Glutamate => 4-Aminobutanoate. Reaction R00261. No gene is listed for this step.
2. 4-Aminobutanoate <=> Succinate semialdehyde. 4-Aminobutanoate + 2-Oxoglutarate <=> Succinate semialdehyde + L-Glutamate (R01648, EC 2.6.1.19). Catalysed by 4-aminobutyrate aminotransferase: L083_5305; 4-aminobutyrate aminotransferase / (S)-3-amino-2-methylpropionate transaminase / 5-aminovalerate transaminase: gabT (L083_4210).
3. Succinate semialdehyde => Succinate. Succinate semialdehyde + NAD+ + H2O <=> Succinate + NADH + H+ (R00713, EC 1.2.1.16). Catalysed by succinate-semialdehyde dehydrogenase / glutarate-semialdehyde dehydrogenase: gabD1 (L083_3607), L083_7144. Alternatively: Succinate semialdehyde + NADP+ + H2O <=> Succinate + NADPH + H+ (R00714, EC 1.2.1.16, 1.2.1.79). Catalysed by succinate-semialdehyde dehydrogenase / glutarate-semialdehyde dehydrogenase: gabD1, L083_7144.

## Further reactions
  Acetyl-CoA <=> Acetoacetyl-CoA. 2 Acetyl-CoA <=> CoA + Acetoacetyl-CoA (R00238, EC 2.3.1.9). Catalysed by acetyl-CoA C-acetyltransferase: L083_1107, pcaF (L083_7035).
  (S)-3-Hydroxy-3-methylglutaryl-CoA => Acetoacetate + Acetyl-CoA. (S)-3-Hydroxy-3-methylglutaryl-CoA <=> Acetyl-CoA + Acetoacetate (R01360, EC 4.1.3.4). Catalysed by hydroxymethylglutaryl-CoA lyase: mvaB (L083_0035).
  Acetoacetate => Acetoacetyl-CoA. ATP + Acetoacetate + CoA <=> AMP + Diphosphate + Acetoacetyl-CoA (R01357, EC 6.2.1.16). Catalysed by acetoacetyl-CoA synthetase: L083_1143.
  Succinate <=> Fumarate. Quinone + Succinate <=> Hydroquinone + Fumarate (R02164, EC 1.3.5.1). Catalysed by succinate dehydrogenase flavoprotein subunit: sdhA (L083_1949), L083_7378; succinate dehydrogenase iron-sulfur subunit: sdhB (L083_1950), L083_7379; succinate dehydrogenase cytochrome b subunit: sdhC (L083_1948).
  Pyruvate => Acetyl-CoA. Acetyl-CoA + Formate <=> CoA + Pyruvate (R00212, EC 2.3.1.54). Catalysed by formate C-acetyltransferase: L083_3462.
  Pyruvate => (S)-2-Acetolactate. (S)-2-Acetolactate + CO2 <=> 2 Pyruvate (R00226, EC 2.2.1.6). Catalysed by acetolactate synthase I/II/III large subunit: L083_2863, ilvB (L083_6969); acetolactate synthase I/III small subunit: ilvH (L083_6968).
  (R)-Acetoin <=> (R,R)-Butane-2,3-diol. (R,R)-Butane-2,3-diol + NAD+ <=> (R)-Acetoin + NADH + H+ (R02946, EC 1.1.1.4). Catalysed by (R,R)-butanediol dehydrogenase / meso-butanediol dehydrogenase / diacetyl reductase: L083_5679.
  Diacetyl => (R)-Acetoin. (R)-Acetoin + NAD+ <=> Diacetyl + NADH + H+ (R02855, EC 1.1.1.303). Catalysed by (R,R)-butanediol dehydrogenase / meso-butanediol dehydrogenase / diacetyl reductase: L083_5679.
  Diacetyl => (S)-Acetoin. Diacetyl + NADH + H+ <=> (S)-Acetoin + NAD+ (R09078, EC 1.1.1.304). Catalysed by meso-butanediol dehydrogenase / (S,S)-butanediol dehydrogenase / diacetyl reductase: L083_6240.
  (S)-Acetoin <=> (S,S)-Butane-2,3-diol. (S,S)-Butane-2,3-diol + NAD+ <=> (S)-Acetoin + NADH + H+ (R03707, EC 1.1.1.76). Catalysed by meso-butanediol dehydrogenase / (S,S)-butanediol dehydrogenase / diacetyl reductase: L083_6240.
  Pyruvate => Acetyl-CoA. 2 Reduced ferredoxin + Acetyl-CoA + CO2 + 2 H+ <=> 2 Oxidized ferredoxin + Pyruvate + CoA (R01196, EC 1.2.7.11). Catalysed by 2-oxoglutarate/2-oxoacid ferredoxin oxidoreductase subunit alpha: porA (L083_7634); 2-oxoglutarate/2-oxoacid ferredoxin oxidoreductase subunit beta: L083_7635.
  Butanal => Butanoyl-CoA. Butanal + CoA + NAD+ <=> Butanoyl-CoA + NADH + H+ (R01172, EC 1.2.1.10). Catalysed by acetaldehyde dehydrogenase / alcohol dehydrogenase: L083_3437.
  Crotonoyl-CoA <=> (S)-3-Hydroxybutanoyl-CoA. (S)-3-Hydroxybutanoyl-CoA <=> Crotonoyl-CoA + H2O (R03026, EC 4.2.1.17). Catalysed by enoyl-CoA hydratase: L083_7012; 3-hydroxyacyl-CoA dehydrogenase / enoyl-CoA hydratase / 3-hydroxybutyryl-CoA epimerase: L083_5519.
  (S)-3-Hydroxybutanoyl-CoA <=> Acetoacetyl-CoA. (S)-3-Hydroxybutanoyl-CoA + NAD+ <=> Acetoacetyl-CoA + NADH + H+ (R01975, EC 1.1.1.35). Catalysed by 3-hydroxyacyl-CoA dehydrogenase / enoyl-CoA hydratase / 3-hydroxybutyryl-CoA epimerase: L083_5519.
  (S)-3-Hydroxybutanoyl-CoA <=> Acetoacetyl-CoA. (S)-3-Hydroxybutanoyl-CoA + NADP+ <=> Acetoacetyl-CoA + NADPH + H+ (R01976, EC 1.1.1.157). Catalysed by 3-hydroxybutyryl-CoA dehydrogenase: L083_1486, L083_7052.
  (S)-3-Hydroxybutanoyl-CoA <=> (R)-3-Hydroxybutanoyl-CoA (R03276, EC 5.1.2.3). Catalysed by 3-hydroxyacyl-CoA dehydrogenase / enoyl-CoA hydratase / 3-hydroxybutyryl-CoA epimerase: L083_5519.
  Crotonoyl-CoA => Butanoyl-CoA. Butanoyl-CoA + NADP+ <=> Crotonoyl-CoA + NADPH + H+ (R09738, EC 1.3.1.86). Catalysed by crotonyl-CoA reductase: L083_2886.
  meso-2,3-Butanediol <=> (S)-Acetoin. meso-2,3-Butanediol + NAD+ <=> (S)-Acetoin + NADH + H+ (R10504, EC 1.1.1.-). Catalysed by (R,R)-butanediol dehydrogenase / meso-butanediol dehydrogenase / diacetyl reductase: L083_5679.
  meso-2,3-Butanediol <=> (R)-Acetoin. meso-2,3-Butanediol + NAD+ <=> (R)-Acetoin + NADH + H+ (R10505, EC 1.1.1.-). Catalysed by meso-butanediol dehydrogenase / (S,S)-butanediol dehydrogenase / diacetyl reductase: L083_6240.

## Compounds on the reference map, across all species
Pyruvate; Acetyl-CoA; L-Glutamate; 2-Oxoglutarate; Succinate; Succinyl-CoA; Fumarate; Methanol; Butanoyl-CoA; Acetoacetate; Acetone; Succinate semialdehyde; Butanoic acid; Acetoacetyl-CoA; 4-Aminobutanoate; (S)-3-Hydroxy-3-methylglutaryl-CoA; (R)-Malate; Diacetyl; (R)-Acetoin; Crotonoyl-CoA; 4-Hydroxybutanoic acid; (R)-3-Hydroxybutanoate; (S)-3-Hydroxybutanoyl-CoA; Maleic acid; Butanal; (S)-Acetoin; Propan-2-ol; Vinylacetyl-CoA; Glutaconyl-1-CoA; Butanoylphosphate; 2-Hydroxyglutarate; (R,R)-Butane-2,3-diol; (S,S)-Butane-2,3-diol; 2-Hydroxyglutaryl-CoA; (R)-3-Hydroxybutanoyl-CoA; (R)-3-((R)-3-Hydroxybutanoyloxy)butanoate; (S)-2-Acetolactate; 1-Butanol; Poly-beta-hydroxybutyrate; 3-Butynoate; 3-Butyn-1-al; 3-Butyn-1-ol; 4-Hydroxybutyryl-CoA; Methyl acetate; meso-2,3-Butanediol; Propane; Butane

## Related pathways
  Glycolysis / Gluconeogenesis; Citrate cycle (TCA cycle); Alanine, aspartate and glutamate metabolism; Arginine and proline metabolism; Pyruvate metabolism; Vitamin B6 metabolism; Biosynthesis of type II polyketide backbone
